C5-branched dibasic acid metabolism in Mus musculus
Subsystem of Mus musculus (BaloniLab/iMiceBrain), a genome-scale metabolic model of Mus musculus. It holds 4 reactions and 3 genes.

1. Itaconate--CoA ligase (GDP-forming), mitochondrial (ITCOAL1m), EC 6.2.1.4
   CoA + GTP + Itaconic Acid <=> Orthophosphate + GDP + Itaconyl Coenzyme A  (mitochondrion)
   Genes: Suclg1 and Suclg2

2. Mesaconate--CoA ligase (GDP-forming) (MECOAS1m)
   CoA + GTP + Mesaconate <=> Orthophosphate + GDP + Mesaconyl Coenzyme A  (mitochondrion)
   Genes: Suclg1 and Suclg2

3. Itaconate  CoA ligase  ADP forming   mitochondrial (ITCOALm), EC 6.2.1.5
   CoA + ATP + Itaconic Acid => ADP + Orthophosphate + Itaconyl Coenzyme A  (mitochondrion)
   Genes: Suclg1 and Sucla2

4. Mesaconate--CoA ligase (ADP-forming), mitochondrial (MECOALm)
   CoA + ATP + Mesaconate => ADP + Orthophosphate + Mesaconyl Coenzyme A  (mitochondrion)
   Genes: Suclg1 and Sucla2